Butanoate metabolism in Streptococcus pyogenes serotype M5 (strain Manfredo)
Subsystem of Path2Models BMID000000141236, a genome-scale metabolic model of Streptococcus pyogenes serotype M5 (strain Manfredo). It holds 12 reactions and 17 genes.
The model assigns no subsystems; reactions are grouped by the KEGG pathway of their KEGG reaction, so a group may be only a fragment of its pathway. Arrows are two-way because the pipeline did not curate directions.

1. acetyl-CoA:acetoacetyl-CoA C-acetyltransferase (thioester-hydrolysing, carboxymethyl-forming) (MNXR2982_i), EC 2.3.3.10, 4.1.3.5
   H(+) + CoA + (3S)-3-hydroxy-3-methylglutaryl-CoA(5-) <=> acetoacetyl-CoA(4-) + H2O + acetyl-CoA(4-)  (intracellular)
   Genes: SpyM51121

2. Acetyl-CoA:acetyl-CoA C-acetyltransferase (MNXR341_i), EC 2.3.1.16, 2.3.1.9
   CoA + acetoacetyl-CoA(4-) <=> 2 acetyl-CoA(4-)  (intracellular)
   Genes: SpyM50114 or SpyM50447 or SpyM51432

3. Acetyl-CoA:formate C-acetyltransferase (MNXR4175_i), EC 1.97.1.4, 2.3.1.54
   CoA + pyruvate <=> acetyl-CoA(4-) + formate  (intracellular)
   Genes: SpyM50281 or SpyM51706 or SpyM51004 or SpyM51006 or SpyM51007 or SpyM51008

4. Butanoyl-CoA:acetate CoA-transferase (MNXR980_i), EC 2.8.3.8
   acetyl-CoA(4-) + butyrate <=> butanoyl-CoA + acetate  (intracellular)
   Genes: SpyM50115 or SpyM50116 or SpyM50446

5. butanal:NAD+ oxidoreductase (CoA-acylating) (MNXR5687_i), EC 1.2.1.10, 1.2.1.57
   H(+) + NADH(2-) + butanoyl-CoA <=> butanal + CoA + NAD(+)  (intracellular)
   Genes: SpyM50039

6. (R)-3-Hydroxybutanoate:NAD+ oxidoreductase (MNXR943_i), EC 1.1.1.30
   (R)-3-hydroxybutanoate + NAD(+) <=> H(+) + NADH(2-) + acetoacetate  (intracellular)
   Genes: SpyM50444

7. Succinate-semialdehyde:NAD+ oxidoreductase (MNXR4909_i), EC 1.2.1.16, 1.2.1.24
   2 H(+) + NADH(2-) + succinate(2-) <=> 4-oxobutanoate + H2O + NAD(+)  (intracellular)
   Genes: SpyM50979

8. (R,R)-Butane-2,3-diol:NAD+ oxidoreductase (MNXR5668_i), EC 1.1.1.4
   H(+) + NADH(2-) + (R)-acetoin <=> (R,R)-butane-2,3-diol + NAD(+)  (intracellular)
   Genes: SpyM51329

9. (R)-Acetoin:NAD+ oxidoreductase (MNXR9072_i), EC 1.1.1.303, 1.1.1.4, 1.1.1.5
   H(+) + NADH(2-) + butane-2,3-dione <=> (R)-acetoin + NAD(+)  (intracellular)
   Genes: SpyM51329

10. Succinate-semialdehyde:NADP+ oxidoreductase (MNXR4910_i), EC 1.2.1.16, 1.2.1.79
   2 H(+) + succinate(2-) + NADPH <=> 4-oxobutanoate + H2O + NADP(+)  (intracellular)
   Genes: SpyM50979

11. Butanoate:CoA ligase (AMP-forming) (MNXR2039_i), EC 6.2.1.2, 6.2.1.30
   diphosphate(3-) + AMP + butanoyl-CoA <=> CoA + ATP + butyrate  (intracellular)
   Genes: SpyM50115 or SpyM50116 or SpyM50446

12. pyruvate:ferredoxin 2-oxidoreductase (CoA-acetylating) (MNXR56605_i), EC 1.2.7.-, 1.2.7.1
   H(+) + CO(2) + reduced ferredoxin + acetyl-CoA(4-) <=> CoA + oxidized ferredoxin + pyruvate  (intracellular)
   Genes: SpyM50281 or SpyM51004 or SpyM51006 or SpyM51007 or SpyM51008 or SpyM51706

Genes: SpyM50114, SpyM50447, SpyM51432, SpyM51121, SpyM50444, SpyM50979, SpyM50281, SpyM51706, SpyM51004, SpyM51006, SpyM51007, SpyM51008, SpyM50039, SpyM50115, SpyM50116, SpyM50446, SpyM51329